AGORA2 Enterobacter nov ERR2221289: genome-scale metabolic model of Enterobacter nov ERR2221289 (version 2.01)
AGORA2 reconstructs the metabolism of human-associated microbes: drafts from KBase/ModelSEED refined with the DEMETER pipeline (Heinken et al. 2023, PMID 36658342).

The model has 1840 reactions, 1549 metabolites and 1082 genes. Metabolites by compartment: cytosol 1195, extracellular space 177, periplasm 177.

Subsystems (reactions, genes):
- Transport, periplasmatic: 392, 0
- Glycerophospholipid metabolism: 190, 30
- Exchange/demand reaction: 187, 104
- Fatty acid synthesis: 119, 20
- Nucleotide interconversion: 69, 51
- Cell wall biosynthesis: 47, 27
- Glycolysis/gluconeogenesis: 35, 58
- Arginine and proline metabolism: 33, 53
- Lipopolysaccharide biosynthesis: 30, 20
- Valine, leucine, and isoleucine metabolism: 29, 32
- Pentose phosphate pathway: 29, 50
- Methionine and cysteine metabolism: 27, 28
- Vitamin B12 metabolism: 27, 20
- Pyruvate metabolism: 26, 46
- Reactions with no subsystem: 25, 15
- Glycine, serine, alanine, and threonine metabolism: 23, 32
- Pyrimidine synthesis: 23, 21
- Ubiquinone and other terpenoid-quinone biosynthesis: 22, 17
- Citric acid cycle: 22, 39
- Phenylalanine metabolism: 22, 30
- Folate metabolism: 21, 18
- Starch and sucrose metabolism: 21, 24
- Pentose and glucuronate interconversions: 19, 21
- NAD metabolism: 19, 18
- Peptide metabolism: 18, 8
- Histidine metabolism: 16, 17
- Fructose and mannose metabolism: 16, 19
- Aminosugar metabolism: 15, 17
- Terpenoid backbone biosynthesis: 15, 9
- Pyrimidine catabolism: 14, 10
- Tyrosine metabolism: 13, 27
- Vitamin B6 metabolism: 13, 15
- Purine catabolism: 13, 15
- Purine synthesis: 13, 12
- Vitamin B2 metabolism: 13, 12
- Glyoxylate and dicarboxylate metabolism: 12, 19
- CoA synthesis: 11, 11
- Alanine and aspartate metabolism: 11, 23
- Butanoate metabolism: 10, 14
- Tryptophan metabolism: 10, 12
- Galactose metabolism: 10, 18
- Inositol phosphate metabolism: 9, 10
- Glutamate metabolism: 9, 14
- Thiamine metabolism: 9, 13
- Heme synthesis: 9, 8
- Lysine metabolism: 9, 9
- Glutathione metabolism: 8, 15
- Fatty acid oxidation: 8, 11
- Propanoate metabolism: 7, 15
- Urea cycle: 7, 8
- Biotin metabolism: 7, 13
- Sulfur metabolism: 7, 11
- Ascorbate and aldarate metabolism: 6, 4
- Benzoate degradation: 6, 11
- Others: 6, 10
- Unassigned: 6, 13
- Beta-alanine metabolism: 4, 4
- Nucleotide salvage pathway: 4, 4
- Cholesterol metabolism: 4, 3
- Naphthalene degradation: 4, 2
- Tetrahydrobiopterin metabolism: 3, 2
- Plant polysaccharide degradation: 3, 2
- Nitrogen metabolism: 3, 4
- ROS detoxification: 3, 7
- Polycyclic aromatic hydrocarbon degradation: 2, 1
- Biosynthesis of siderophore group nonribosomal peptides: 2, 3
- Nucleotide sugar metabolism: 2, 3
- tRNA Charging: 2, 2
- Drug metabolism: 2, 0
- Carbon fixation pathways in prokaryotes: 1, 2
- Aminobenzoate degradation: 1, 1
- Phosphonate and phosphinate metabolism: 1, 1
- Miscellaneous: 1, 3
- Squalene and cholesterol synthesis: 1, 1
- Aminophosphonate metabolism: 1, 1
- Oxidative phosphorylation: 1, 2
- Lipoate metabolism: 1, 3
- Selenoamino acid metabolism: 1, 1